One subsystem of Path2Models BMID000000141974, a genome-scale metabolic model of Tolumonas auensis (strain DSM 9187 / TA4): 6 reactions and 15 genes.
The model assigns no subsystems; reactions are grouped by the KEGG pathway of their KEGG reaction, so a group may be only a fragment of its pathway. Arrows are two-way because the pipeline did not curate directions.

1. UDP-N-acetylmuramoyl-L-alanine:D-glutamate ligase(ADP-forming), EC 6.3.2.9
   H(+) + ADP + phosphate + UDP-N-acetylmuramoyl-L-alanyl-D-glutamate(4-) <=> UDP-N-acetylmuramoyl-L-alaninate(3-) + ATP + D-glutamate  (intracellular)
   Genes: Tola_0523 or MetaCyc_GHEF_546_MONOMER

2. glutamate racemase, EC 5.1.1.3
   L-glutamate <=> D-glutamate  (intracellular)
   Genes: Tola_2971 or MetaCyc_GHEF_3091_MONOMER

3. UDP-N-acetylmuramate:L-alanine ligase (ADP-forming), EC 6.3.2.8
   H(+) + UDP-N-acetylmuramoyl-L-alaninate(3-) + ADP + phosphate <=> ATP + L-alanine zwitterion + UDP-N-acetyl-alpha-D-muramate  (intracellular)
   Genes: Tola_0526 or MetaCyc_GHEF_549_MONOMER

4. L-Glutamine amidohydrolase, EC 1.4.1.13, 1.4.7.1, 3.5.1.2, 3.5.1.38, 4.3.3.6, 6.3.5.4, 6.3.5.5
   H2O + L-glutamine zwitterion <=> NH4(+) + L-glutamate  (intracellular)
   Genes: Tola_0459 or MetaCyc_GHEF_509_MONOMER or MetaCyc_GHEF_1065_MONOMER or MetaCyc_GHEF_1066_MONOMER or MetaCyc_GHEF_2059_MONOMER or MetaCyc_GHEF_510_MONOMER or MetaCyc_GHEF_2274_MONOMER

5. L-glutamate:NAD+ oxidoreductase (deaminating), EC 1.4.1.2, 1.4.1.3, 1.4.1.4
   H2O + NAD(+) + L-glutamate <=> H(+) + NADH(2-) + NH4(+) + 2-oxoglutarate  (intracellular)
   Genes: Tola_0486 or Tola_0487

6. L-Glutamate:NADP+ oxidoreductase (deaminating), EC 1.4.1.13, 1.4.1.2, 1.4.1.3, 1.4.1.4
   H2O + NADP(+) + L-glutamate <=> H(+) + NH4(+) + 2-oxoglutarate + NADPH  (intracellular)
   Genes: Tola_0486 or Tola_0487 or MetaCyc_GHEF_509_MONOMER or MetaCyc_GHEF_2059_MONOMER

Genes: Tola_0526, MetaCyc_GHEF_549_MONOMER, Tola_0523, MetaCyc_GHEF_546_MONOMER, Tola_2971, MetaCyc_GHEF_3091_MONOMER, Tola_0459, MetaCyc_GHEF_509_MONOMER, MetaCyc_GHEF_1065_MONOMER, MetaCyc_GHEF_1066_MONOMER, MetaCyc_GHEF_2059_MONOMER, MetaCyc_GHEF_510_MONOMER, MetaCyc_GHEF_2274_MONOMER, Tola_0486, Tola_0487

Subsystem: D-Glutamine and D-glutamate metabolism